One subsystem of AGORA2 Bacillus cereus ATCC 10876, a genome-scale metabolic model of Bacillus cereus ATCC 10876, version 2.01: 34 reactions and 22 genes.

reaction | equation | compartment | EC | gene rule | PMID
S-Adenosyl-L-methionine:Anhalonidine O-methyltransferase | Anhalonidine + S-Adenosyl-L-methionine <-> S-Adenosyl-L-homocysteine + Anhalonine + H+ | cytosol | - | WP_000444389.1 or DJ50_RS24710 | -
S-adenosyl-L-methionine:aklanonate O-methyltransferase | Aklanonic acid + S-Adenosyl-L-methionine <-> S-Adenosyl-L-homocysteine + Aklanonic acid methyl ester | cytosol | - | DJ50_RS24710 or WP_000444389.1 | -
S-Adenosyl-L-methionine:zymosterol C-methyltransferase | S-Adenosyl-L-methionine + zymosterol <-> S-Adenosyl-L-homocysteine + Fecosterol + H+ | cytosol | - | WP_000679611.1 or DJ50_RS20170 | -
S-Adenosyl-L-methionine: Cycloartenol Methyltransferase | S-Adenosyl-L-methionine + Cycloartenol <-> 24-Methylenecycloartanol + S-Adenosyl-L-homocysteine + H+ | cytosol | - | DJ50_RS20170 or WP_000679611.1 | -
S-Adenosyl-L-methionine:D-cathine N-methyltransferase | S-Adenosyl-L-methionine + Cathine <-> S-Adenosyl-L-homocysteine + H+ + (+)-Pseudoephedrine | cytosol | - | DJ50_RS24710 or WP_000444389.1 | -
S-adenosyl-L-methionine:4-demethylpremithramycinone O-methyltransferase | 4-Demethylpremithramycinone + S-Adenosyl-L-methionine <-> S-Adenosyl-L-homocysteine + H+ + Premithramycinone | cytosol | - | DJ50_RS24710 or WP_000444389.1 | -
S-adenosyl-L-methionine:demethylspheroidene O-methyltransferase | S-Adenosyl-L-methionine + Hydroxyspirilloxanthin <-> S-Adenosyl-L-homocysteine + H+ + Spirilloxanthin | cytosol | - | WP_000444389.1 or DJ50_RS24710 | -
S-adenosyl-L-methionine:demethylspheroidene O-methyltransferase | 3,4-Dehydrorhodopin + S-Adenosyl-L-methionine <-> S-Adenosyl-L-homocysteine + Anhydrorhodovibrin + H+ | cytosol | - | DJ50_RS24710 or WP_000444389.1 | -
S-adenosyl-L-methionine:demethylspheroidene O-methyltransferase | S-Adenosyl-L-methionine + Demethylspheroidene <-> S-Adenosyl-L-homocysteine + H+ + Spheroidene | cytosol | - | WP_000444389.1 or DJ50_RS24710 | -
S-adenosyl-L-methionine:demethylspheroidene O-methyltransferase | 3,4-Dihydrorhodovibrin + S-Adenosyl-L-methionine <-> S-Adenosyl-L-homocysteine + H+ + 3,4,3,4-Tetrahydrospirilloxanthin | cytosol | - | WP_000444389.1 or DJ50_RS24710 | -
S-adenosyl-L-methionine:demethylspheroidene O-methyltransferase | S-Adenosyl-L-methionine + Rhodopin <-> 3,4-Dihydroanhydrorhodovibrin + S-Adenosyl-L-homocysteine + H+ | cytosol | - | DJ50_RS24710 or WP_000444389.1 | -
S-Adenosyl-L-methionine: Floramultine O-methyltransferase | S-Adenosyl-L-methionine + Floramultine <-> S-Adenosyl-L-homocysteine + H+ + Kreysigine | cytosol | - | DJ50_RS24710 or WP_000444389.1 | -
S-Adenosyl-L-methionine: 2-Hexaprenyl-6-methoxy-1,4-benzoquinone methyltransferase | 2-Hexaprenyl-6-methoxy-1,4-benzoquinone + S-Adenosyl-L-methionine <-> 2-Hexaprenyl-3-methyl-6-methoxy-1,4-benzoquinone + S-Adenosyl-L-homocysteine + H+ | cytosol | - | WP_000444389.1 or DJ50_RS24710 | -
S-Adenosyl-L-methionine: 2-Hexaprenyl-6-hydroxyphenol methyltransferase | 2-Hexaprenyl-6-hydroxyphenol + S-Adenosyl-L-methionine <-> 2-Hexaprenyl-6-methoxyphenol + S-Adenosyl-L-homocysteine + H+ | cytosol | - | WP_000444389.1 or DJ50_RS24710 | -
S-Adenosyl-L-methionine:Isoandrocymbine O-methyltransferase | S-Adenosyl-L-methionine + Isoandrocymbine <-> S-Adenosyl-L-homocysteine + H+ + O-Methylandrocymbine | cytosol | - | WP_000444389.1 or DJ50_RS24710 | -
S-adenosyl-L-methionine:juvenile hormone III acid O-methyltransferase | S-Adenosyl-L-methionine + Juvenile hormone III acid <-> S-Adenosyl-L-homocysteine + Juvenile hormone III | cytosol | - | DJ50_RS24710 or WP_000444389.1 | -
S-adenosyl-L-methionine:2-methyl-6-phytyl-1,4-benzoquinol C3-methyltransferase | 2-Methyl-6-phytylquinol + S-Adenosyl-L-methionine <-> 2,3-Dimethyl-5-phytylquinol + S-Adenosyl-L-homocysteine + H+ | cytosol | - | WP_000444389.1 or DJ50_RS24710 | -
S-adenosyl-L-methionine:16-methoxy-2,3-dihydro-3-hydroxytabersonine N-methyltransferase | 16-Methoxy-2,3-dihydro-3-hydroxytabersonine + S-Adenosyl-L-methionine <-> S-Adenosyl-L-homocysteine + Deacetoxyvindoline + H+ | cytosol | - | WP_000851108.1 or DJ50_RS23085 | -
S-Adenosyl-L-methionine:norephedrine N-methyltransferase | S-Adenosyl-L-methionine + Norephedrine <-> S-Adenosyl-L-homocysteine + Ephedrine + H+ | cytosol | - | DJ50_RS24710 or WP_000444389.1 | -
S-adenosyl-L-methionine:nogalonic-acid O-methyltransferase | S-Adenosyl-L-methionine + Nogalonic acid <-> S-Adenosyl-L-homocysteine + Nogalonic acid methyl ester | cytosol | - | WP_000444389.1 or DJ50_RS24710 | -
Deoxylimonate A-ring-lactonohydrolase | Deoxylimonate + H2O <-> Deoxylimononic acid D-ring-lactone + H+ | cytosol | - | DJ50_RS21805 or DJ50_RS04060 | -
hydroxycinnamoyl-CoA:anthocyanidin 3,5-diglucoside 5-O-glucoside-6-O-hydroxycinnamoyltransferase | Caffeoyl-CoA + Pelargonidin 3,5-di-beta-D-glucoside <-> CoA + H+ + Pelargonidin 3-glucoside 5-caffeoylglucoside | cytosol | - | DJ50_RS00160 | -
hydroxycinnamoyl-CoA:anthocyanidin 3,5-diglucoside 5-O-glucoside-6-O-hydroxycinnamoyltransferase | Caffeoyl-CoA + Delphinidin 3,5-diglucoside <-> CoA + Delphinidin 3-glucoside 5-caffoyl-glucoside + H+ | cytosol | - | DJ50_RS00160 | -
hydroxycinnamoyl-CoA:anthocyanidin 3,5-diglucoside 5-O-glucoside-6-O-hydroxycinnamoyltransferase | 4-coumaroyl-CoA(4-) + Pelargonidin 3,5-di-beta-D-glucoside <-> Pelargonidin 3-O-beta-D-glucoside 5-O-(6-coumaroyl-beta-D-glucoside) + CoA | cytosol | - | DJ50_RS00160 | -
hydroxycinnamoyl-CoA:anthocyanidin 3,5-diglucoside 5-O-glucoside-6-O-hydroxycinnamoyltransferase | 4-coumaroyl-CoA(4-) + Delphinidin 3,5-diglucoside <-> Delphinidin 3-O-beta-D-glucoside 5-O-(6-coumaroyl-beta-D-glucoside) + CoA | cytosol | - | DJ50_RS00160 | -
hydroxycinnamoyl-CoA:anthocyanidin 3,5-diglucoside 5-O-glucoside-6-O-hydroxycinnamoyltransferase | Caffeoyl-CoA + Cyanin <-> Cyanidin 3-glucoside 5-caffeoylglucoside + CoA + H+ | cytosol | - | DJ50_RS00160 | -
hydroxycinnamoyl-CoA:anthocyanidin 3,5-diglucoside 5-O-glucoside-6-O-hydroxycinnamoyltransferase | 4-coumaroyl-CoA(4-) + Cyanin <-> Cyanidin 3-O-beta-D-glucoside 5-O-(6-coumaroyl-beta-D-glucoside) + CoA | cytosol | - | DJ50_RS00160 | -
Kievitone-hydrate hydro-lyase | Kievitone hydrate <-> H2O + Kievitone | cytosol | - | DJ50_RS10460 | -
liquiritigenin,NADPH:oxygen oxidoreductase (licodione-forming) | 7,4-Dihydroxyflavanone + H+ + NADPH + O2 -> H2O + Licodione + NADP+ | cytosol | - | DJ50_RS12155 | -
(R)-mandelate:NAD+ 2-oxidoreductase | NAD+ + (R)-Mandelate <-> Benzoylformate + H+ + NADH | cytosol | - | WP_000414846.1 or WP_000591703.1 or DJ50_RS19355 or DJ50_RS09480 | -
(R)-(+)-Citronellal:NAD+ Oxidoreductase | H2O + NAD+ + (R)-(+)-Citronellal <-> Citronellate + 2 H+ + NADH | cytosol | - | DJ50_RS09480 or DJ50_RS19355 or WP_000591703.1 or WP_000414846.1 | -
(S)-(-)-Citronellal:NAD+ Oxidoreductase | H2O + NAD+ + (S)-3,7-Dimethyloct-6-enal <-> Citronellate + 2 H+ + NADH | cytosol | - | DJ50_RS09480 or WP_000591703.1 or DJ50_RS19355 or WP_000414846.1 | -
violaxanthin-neoxanthin isomerase (epoxide-opening) | Violaxanthin <-> Neoxanthin | cytosol | - | DJ50_RS18725 or WP_001042052.1 or WP_000208264.1 or WP_001166452.1 or WP_000721049.1 or WP_000109178.1 or WP_000134947.1 | -
violaxanthin-neoxanthin isomerase (epoxide-opening) | 9-cis-Neoxanthin <-> 9-cis-Violaxanthin | cytosol | - | WP_000134947.1 or DJ50_RS18725 or WP_001042052.1 or WP_000208264.1 or WP_001166452.1 or WP_000109178.1 or WP_000721049.1 | -

Genes: WP_000444389.1, DJ50_RS24710, WP_000679611.1, DJ50_RS20170, DJ50_RS21805, DJ50_RS04060, DJ50_RS00160, DJ50_RS10460, DJ50_RS12155, WP_000851108.1, DJ50_RS23085, WP_000414846.1, WP_000591703.1, DJ50_RS19355, DJ50_RS09480, DJ50_RS18725, WP_001042052.1, WP_000208264.1, WP_001166452.1, WP_000721049.1, WP_000109178.1, WP_000134947.1

Subsystem: Flavonoid, isoflavonoid, and polyphenol metabolism